Transport, Inner Membrane in Providencia stuartii MRSN 2154 (part 1 of 2)
Subsystem of EMBL GEMs Providencia stuartii MRSN 2154, a genome-scale metabolic model of Providencia stuartii MRSN 2154. It holds 253 reactions and 133 genes.
The model file names no subsystems; reactions are grouped by the subsystem or pathway that their identifiers have in BiGG, VMH, KEGG or MetaCyc, so a group may be only a fragment of its pathway.

reaction | equation | compartment | EC | gene rule | PMID
12DGR161tipp: 1,2 diacylglycerol transport via flipping (periplasm to cytoplasm, n-C16:1) | 1,2-Diacyl-sn-glycerol (dihexadec-9-enoyl, n-C16:1) [periplasm] -> 1,2-Diacyl-sn-glycerol (dihexadec-9-enoyl, n-C16:1) [cytosol] | several | - | - | -
12PPDRtpp: (R)-Propane-1,2-diol facilitated transport (periplasm) | (R)-Propane-1,2-diol [periplasm] <-> (R)-Propane-1,2-diol [cytosol] | several | - | - | -
12PPDStpp: (S)-Propane-1,2-diol facilitated transport (periplasm) | (S)-Propane-1,2-diol [periplasm] <-> (S)-Propane-1,2-diol [cytosol] | several | - | - | -
2AGPA120tipp: 2-Acyl-sn-glycero-3-phosphatidate (n-C12:0) transporter via facilitated diffusion (periplasm) | 2-dodecanoyl-sn-glycerol 3-phosphate [periplasm] -> 2-dodecanoyl-sn-glycerol 3-phosphate [cytosol] | several | - | lplT | -
2AGPA140tipp: 2-Acyl-sn-glycero-3-phosphatidate (n-C14:0) transporter via facilitated diffusion (periplasm) | 2-tetradecanoyl-sn-glycerol 3-phosphate [periplasm] -> 2-tetradecanoyl-sn-glycerol 3-phosphate [cytosol] | several | - | lplT | -
2AGPA141tipp: 2-Acyl-sn-glycero-3-phosphatidate (n-C14:1) transporter via facilitated diffusion (periplasm) | 2-tetradec-7-enoyl-sn-glycerol 3-phosphate [periplasm] -> 2-tetradec-7-enoyl-sn-glycerol 3-phosphate [cytosol] | several | - | lplT | -
2AGPA160tipp: 2-Acyl-sn-glycero-3-phosphatidate (n-C16:0) transporter via facilitated diffusion (periplasm) | 2-hexadecanoyl-sn-glycerol 3-phosphate [periplasm] -> 2-hexadecanoyl-sn-glycerol 3-phosphate [cytosol] | several | - | lplT | -
2AGPA161tipp: 2-Acyl-sn-glycero-3-phosphatidate (n-C16:1) transporter via facilitated diffusion (periplasm) | 2-hexadec-9-enoyl-sn-glycerol 3-phosphate [periplasm] -> 2-hexadec-9-enoyl-sn-glycerol 3-phosphate [cytosol] | several | - | lplT | -
2AGPA180tipp: 2-Acyl-sn-glycero-3-phosphatidate (n-C18:0) transporter via facilitated diffusion (periplasm) | 2-octadecanoyl-sn-glycerol 3-phosphate [periplasm] -> 2-octadecanoyl-sn-glycerol 3-phosphate [cytosol] | several | - | lplT | -
2AGPA181tipp: 2-Acyl-sn-glycero-3-phosphatidate (n-C18:1) transporter via facilitated diffusion (periplasm) | 2-octadec-11-enoyl-sn-glycerol 3-phosphate [periplasm] -> 2-octadec-11-enoyl-sn-glycerol 3-phosphate [cytosol] | several | - | lplT | -
2AGPE120tipp: 2-Acyl-sn-glycero-3-phosphoethanolamine (n-C12:0) transporter via facilitated diffusion (periplasm) | 2-Acyl-sn-glycero-3-phosphoethanolamine (n-C12:0) [periplasm] -> 2-Acyl-sn-glycero-3-phosphoethanolamine (n-C12:0) [cytosol] | several | - | lplT | -
2AGPE140tipp: 2-Acyl-sn-glycero-3-phosphoethanolamine (n-C14:0) transporter via facilitated diffusion (periplasm) | 2-Acyl-sn-glycero-3-phosphoethanolamine (n-C14:0) [periplasm] -> 2-Acyl-sn-glycero-3-phosphoethanolamine (n-C14:0) [cytosol] | several | - | lplT | -
2AGPE141tipp: 2-Acyl-sn-glycero-3-phosphoethanolamine (n-C14:1) transporter via facilitated diffusion (periplasm) | 2-Acyl-sn-glycero-3-phosphoethanolamine (n-C14:1) [periplasm] -> 2-Acyl-sn-glycero-3-phosphoethanolamine (n-C14:1) [cytosol] | several | - | lplT | -
2AGPE160tipp: 2-Acyl-sn-glycero-3-phosphoethanolamine (n-C16:0) transporter via facilitated diffusion (periplasm) | 2-Acyl-sn-glycero-3-phosphoethanolamine (n-C16:0) [periplasm] -> 2-Acyl-sn-glycero-3-phosphoethanolamine (n-C16:0) [cytosol] | several | - | lplT | -
2AGPE161tipp: 2-Acyl-sn-glycero-3-phosphoethanolamine (n-C16:1) transporter via facilitated diffusion (periplasm) | 2-Acyl-sn-glycero-3-phosphoethanolamine (n-C16:1) [periplasm] -> 2-Acyl-sn-glycero-3-phosphoethanolamine (n-C16:1) [cytosol] | several | - | lplT | -
2AGPE180tipp: 2-Acyl-sn-glycero-3-phosphoethanolamine (n-C18:0) transporter via facilitated diffusion (periplasm) | 2-Acyl-sn-glycero-3-phosphoethanolamine (n-C18:0) [periplasm] -> 2-Acyl-sn-glycero-3-phosphoethanolamine (n-C18:0) [cytosol] | several | - | lplT | -
2AGPE181tipp: 2-Acyl-sn-glycero-3-phosphoethanolamine (n-C18:1) transporter via facilitated diffusion (periplasm) | 2-Acyl-sn-glycero-3-phosphoethanolamine (n-C18:1) [periplasm] -> 2-Acyl-sn-glycero-3-phosphoethanolamine (n-C18:1) [cytosol] | several | - | lplT | -
2AGPG120tipp: 2-Acyl-sn-glycero-3-phosphoglycerol (n-C12:0) transporter via facilitated diffusion (periplasm) | 2-Acyl-sn-glycero-3-phosphoglycerol (n-C12:0) [periplasm] -> 2-Acyl-sn-glycero-3-phosphoglycerol (n-C12:0) [cytosol] | several | - | lplT | -
2AGPG140tipp: 2-Acyl-sn-glycero-3-phosphoglycerol (n-C14:0) transporter via facilitated diffusion (periplasm) | 2-Acyl-sn-glycero-3-phosphoglycerol (n-C14:0) [periplasm] -> 2-Acyl-sn-glycero-3-phosphoglycerol (n-C14:0) [cytosol] | several | - | lplT | -
2AGPG141tipp: 2-Acyl-sn-glycero-3-phosphoglycerol (n-C14:1) transporter via facilitated diffusion (periplasm) | 2-Acyl-sn-glycero-3-phosphoglycerol (n-C14:1) [periplasm] -> 2-Acyl-sn-glycero-3-phosphoglycerol (n-C14:1) [cytosol] | several | - | lplT | -
2AGPG160tipp: 2-Acyl-sn-glycero-3-phosphoglycerol (n-C16:0) transporter via facilitated diffusion (periplasm) | 2-Acyl-sn-glycero-3-phosphoglycerol (n-C16:0) [periplasm] -> 2-Acyl-sn-glycero-3-phosphoglycerol (n-C16:0) [cytosol] | several | - | lplT | -
2AGPG161tipp: 2-Acyl-sn-glycero-3-phosphoglycerol (n-C16:1) transporter via facilitated diffusion (periplasm) | 2-Acyl-sn-glycero-3-phosphoglycerol (n-C16:1) [periplasm] -> 2-Acyl-sn-glycero-3-phosphoglycerol (n-C16:1) [cytosol] | several | - | lplT | -
2AGPG180tipp: 2-Acyl-sn-glycero-3-phosphoglycerol (n-C18:0) transporter via facilitated diffusion (periplasm) | 2-Acyl-sn-glycero-3-phosphoglycerol (n-C18:0) [periplasm] -> 2-Acyl-sn-glycero-3-phosphoglycerol (n-C18:0) [cytosol] | several | - | lplT | -
2AGPG181tipp: 2-Acyl-sn-glycero-3-phosphoglycerol (n-C18:1) transporter via facilitated diffusion (periplasm) | 2-Acyl-sn-glycero-3-phosphoglycerol (n-C18:1) [periplasm] -> 2-Acyl-sn-glycero-3-phosphoglycerol (n-C18:1) [cytosol] | several | - | lplT | -
2PGt6pp: D Glycerate 2 phosphate phosphate antiporter periplasm | Phosphate [cytosol] + D-Glycerate 2-phosphate [periplasm] -> D-Glycerate 2-phosphate [cytosol] + Phosphate [periplasm] | several | - | - | -
3_4DHBZ1t_pp: 3,4DHBZ1t LPAREN pp RPAREN | H+ [periplasm] + 3,4-Dihydroxybenzoate [periplasm] <-> H+ [cytosol] + 3,4-Dihydroxybenzoate [cytosol] | several | - | - | -
3HPPtpp: 3-hydroxypropionate transport via proton symport (periplasm) | 3-Hydroxypropanoate [cytosol] + H+ [cytosol] -> 3-Hydroxypropanoate [periplasm] + H+ [periplasm] | several | - | - | -
3OXOADPt_pp: 3OXOADPt LPAREN pp RPAREN | H+ [periplasm] + 3-Oxoadipate [periplasm] <-> H+ [cytosol] + 3-Oxoadipate [cytosol] | several | - | VQ573_RS17995 | -
3PGt6pp: 3 Phospho D glycerate phosphate antiporter periplasm | Phosphate [cytosol] + 3-Phospho-D-glycerate [periplasm] -> 3-Phospho-D-glycerate [cytosol] + Phosphate [periplasm] | several | - | - | -
4HOXPACt2pp: 4 hydroxyphenylacetate transport in via proton symport periplasm | H+ [periplasm] + 4-Hydroxyphenylacetate [periplasm] -> H+ [cytosol] + 4-Hydroxyphenylacetate [cytosol] | several | - | VQ573_RS00795 or hpaX or VQ573_RS20235 | -
4HTHRtrpp: 4-hydroxy-L-threonine transport | H+ [periplasm] + 4-Hydroxy-L-threonine [periplasm] <-> 4-Hydroxy-L-threonine [cytosol] + H+ [cytosol] | several | - | - | -
5DGLCNt2rpp: 5-Dehydro-D-gluconate transport via proton symport, reversible (periplasm) | 5-Dehydro-D-gluconate [periplasm] + H+ [periplasm] <-> 5-Dehydro-D-gluconate [cytosol] + H+ [cytosol] | several | - | VQ573_RS02675 | -
ACACt2pp: Acetoacetate transport via proton symport  (periplasm) | Acetoacetate [periplasm] + H+ [periplasm] <-> Acetoacetate [cytosol] + H+ [cytosol] | several | - | - | -
ACALDtpp: Acetaldehyde reversible transport (periplasm) | Acetaldehyde [periplasm] <-> Acetaldehyde [cytosol] | several | - | none (spontaneous) | -
ACGAptspp: N-Acetyl-D-glucosamine transport via PEP:Pyr PTS  (periplasm) | Phosphoenolpyruvate [cytosol] + N-Acetyl-D-glucosamine [periplasm] -> N-Acetyl-D-glucosamine 6-phosphate [cytosol] + Pyruvate [cytosol] | several | - | ptsH and nagE | -
ACMANAptspp: N-acetyl-D-mannosamine transport via PTS  (periplasm) | Phosphoenolpyruvate [cytosol] + N-Acetyl-D-mannosamine [periplasm] -> N-Acetyl-D-mannosamine 6-phosphate [cytosol] + Pyruvate [cytosol] | several | - | (VQ573_RS09195 and VQ573_RS09190 and ptsH and WP_014656090.1) or (VQ573_RS09195 and VQ573_RS09190 and ptsH and ptsI and WP_014656090.1) | -
ACMUMptspp: N-acetylmuramate transport via PEP:Pyr PTS (periplasm) | Phosphoenolpyruvate [cytosol] + N-Acetylmuramate [periplasm] -> N-acetylmuramate 6-phosphate [cytosol] + Pyruvate [cytosol] | several | - | ptsH and ptsI and crr and murP | -
ACONCtupp: Cisaconitate transport periplasm | Cis-Aconitate [periplasm] -> Cis-Aconitate [cytosol] | several | - | - | -
ACSERtpp: O-Acetyl-L-serine export via facilitated transport | O-Acetyl-L-serine [cytosol] -> O-Acetyl-L-serine [periplasm] | several | - | VQ573_RS01715 or VQ573_RS17515 | -
ACt2rpp: Acetate reversible transport via proton symport (periplasm) | Acetate [periplasm] + H+ [periplasm] <-> Acetate [cytosol] + H+ [cytosol] | several | - | VQ573_RS15130 | -
ACt4pp: Na+/Acetate symport (periplasm) | Acetate [periplasm] + Sodium [periplasm] <-> Acetate [cytosol] + Sodium [cytosol] | several | - | actP | -
ADEt2rpp: Adenine transport via proton symport (reversible) (periplasm) | Adenine [periplasm] + H+ [periplasm] <-> Adenine [cytosol] + H+ [cytosol] | several | - | VQ573_RS01310 or VQ573_RS01400 | -
ADNt2pp: Adenosine transport in via proton symport (periplasm) | Adenosine [periplasm] + H+ [periplasm] <-> Adenosine [cytosol] + H+ [cytosol] | several | - | VQ573_RS07285 or WP_014657348.1 | -
AKGt2rpp: 2-oxoglutarate reversible transport via symport (periplasm) | 2-Oxoglutarate [periplasm] + H+ [periplasm] <-> 2-Oxoglutarate [cytosol] + H+ [cytosol] | several | - | VQ573_RS17995 | -
ALAALAabcpp: D-alanyl-D-alanine (DalaDala) transport via ABC system (periplasm) | ATP [cytosol] + H2O [cytosol] + D-Alanyl-D-alanine [periplasm] -> ADP [cytosol] + D-Alanyl-D-alanine [cytosol] + H+ [cytosol] + Phosphate [cytosol] | several | - | dppC and dppD and dppF and dppB and dppA | -
ALAt2pp: L-alanine transport in via proton symport (periplasm) | L-Alanine [periplasm] + H+ [periplasm] -> L-Alanine [cytosol] + H+ [cytosol] | several | - | thrP or cycA | -
ALAt4pp: L-alanine transport in via sodium symport (periplasm) | L-Alanine [periplasm] + Sodium [periplasm] -> L-Alanine [cytosol] + Sodium [cytosol] | several | - | VQ573_RS08770 | -
ALLTNt2rpp: Allantoin transport in via proton symport (periplasm) | Allantoin [periplasm] + H+ [periplasm] <-> Allantoin [cytosol] + H+ [cytosol] | several | - | - | -
ARBt3ipp: L-arabinose transport via proton antiport (periplasm) | L-Arabinose [cytosol] + H+ [periplasm] -> H+ [cytosol] + L-Arabinose [periplasm] | several | - | WP_036940425.1 | -
ASO3t8pp: Arsenite efflux via ATP hydrolysis (periplasm) | Arsenite [cytosol] + ATP [cytosol] + H2O [cytosol] -> ADP [cytosol] + H+ [cytosol] + Phosphate [cytosol] + Arsenite [periplasm] | several | 3.6.3.16 | VQ573_RS05740 | -
ASO4rt2rpp: Arsenate reversible transport via symport (periplasm) | H+ [periplasm] + Arsenate [periplasm] <-> Arsenate [cytosol] + H+ [cytosol] | several | - | - | -
ASPabcpp: L-aspartate transport via ABC system (periplasm) | ATP [cytosol] + H2O [cytosol] + L-Aspartate [periplasm] -> ADP [cytosol] + L-Aspartate [cytosol] + H+ [cytosol] + Phosphate [cytosol] | several | 3.6.3.21 | VQ573_RS15215 and gltK and VQ573_RS15205 and VQ573_RS15200 | -
ASPt2_2pp: Aspartate transport via proton symport (2 H) (periplasm) | L-Aspartate [periplasm] + 2 H+ [periplasm] -> L-Aspartate [cytosol] + 2 H+ [cytosol] | several | - | VQ573_RS15130 | -
ASPt2_3pp: L-asparate transport via proton symport (3 H) (periplasm) | L-Aspartate [periplasm] + 3 H+ [periplasm] -> L-Aspartate [cytosol] + 3 H+ [cytosol] | several | - | VQ573_RS07865 or VQ573_RS17565 | -
ASPt2pp: L-aspartate transport in via proton symport (periplasm) | L-Aspartate [periplasm] + H+ [periplasm] -> L-Aspartate [cytosol] + H+ [cytosol] | several | - | gltP | -
BALAt2pp: Beta-alanine transport in via proton symport (periplasm) | Beta-Alanine [periplasm] + H+ [periplasm] -> Beta-Alanine [cytosol] + H+ [cytosol] | several | - | thrP or cycA | -
BUTSO3abcpp: Butanesulfonate transport via ABC system (periplasm) | ATP [cytosol] + H2O [cytosol] + Butanesulfonate [periplasm] -> ADP [cytosol] + Butanesulfonate [cytosol] + H+ [cytosol] + Phosphate [cytosol] | several | - | - | -
BUTt2rpp: Butyrate transport via proton symport, reversible (periplasm) | Butyrate (n-C4:0) [periplasm] + H+ [periplasm] <-> Butyrate (n-C4:0) [cytosol] + H+ [cytosol] | several | - | - | -
BZt1pp: Benzoate transport in via proton symport (periplasm) | H+ [periplasm] + Benzoate [periplasm] -> H+ [cytosol] + Benzoate [cytosol] | several | - | VQ573_RS15130 | -
CA2abcpp: Calcium transport via ABC system (periplasm) | ATP [cytosol] + H2O [cytosol] + Calcium [periplasm] -> ADP [cytosol] + Calcium [cytosol] + H+ [cytosol] + Phosphate [cytosol] | several | 3.6.3.8 | - | -
CGLYabcpp: L-Cysteinylglycine (Cys-Gly) transport via ABC system (periplasm) | ATP [cytosol] + H2O [cytosol] + Cys-Gly [periplasm] -> ADP [cytosol] + Cys-Gly [cytosol] + H+ [cytosol] + Phosphate [cytosol] | several | - | dppC and dppD and dppF and dppB and dppA | -
CHLt2pp: Choline transport via proton symport (periplasm) | Choline [periplasm] + H+ [periplasm] -> Choline [cytosol] + H+ [cytosol] | several | - | VQ573_RS12690 or VQ573_RS04060 | -
CHTBSptspp: Chitobiose transport via PEP:Pyr PTS (periplasm) | Phosphoenolpyruvate [cytosol] + N,N'-diacetylchitobiose [periplasm] -> Diacetylchitobiose-6-phosphate [cytosol] + Pyruvate [cytosol] | several | - | ptsI | -
CO2tpp: CO2 transporter via diffusion (periplasm) | CO2 [periplasm] <-> CO2 [cytosol] | several | - | none (spontaneous) | -
CRNabcpp: L-carnitine transport via ABC system (periplasm) | ATP [cytosol] + H2O [cytosol] + L-Carnitine [periplasm] -> ADP [cytosol] + L-Carnitine [cytosol] + H+ [cytosol] + Phosphate [cytosol] | several | - | proV and proX and proW | -
CRNt2rpp: L-carnitine outward transport (H+ antiport) | L-Carnitine [periplasm] + H+ [periplasm] <-> L-Carnitine [cytosol] + H+ [cytosol] | several | - | VQ573_RS08865 or proP | -
CRNDabcpp: D-carnitine transport via ABC system (periplasm) | ATP [cytosol] + H2O [cytosol] + D-Carnitine [periplasm] -> ADP [cytosol] + D-Carnitine [cytosol] + H+ [cytosol] + Phosphate [cytosol] | several | - | proV and proX and proW | -
CRNDt2rpp: D-carnitine outward transport (H+ antiport) | D-Carnitine [periplasm] + H+ [periplasm] <-> D-Carnitine [cytosol] + H+ [cytosol] | several | - | VQ573_RS08865 or proP | -
CSNt2pp: Cytosine transport in via proton symport (periplasm) | Cytosine [periplasm] + H+ [periplasm] -> Cytosine [cytosol] + H+ [cytosol] | several | - | - | -
CTBTabcpp: Crotonobetaine transport via ABC system (periplasm) | ATP [cytosol] + H2O [cytosol] + Crotonobetaine [periplasm] -> ADP [cytosol] + Crotonobetaine [cytosol] + H+ [cytosol] + Phosphate [cytosol] | several | - | proV and proX and proW | -
CTBTt2rpp: Cronobetaine outward transport (H+ antiport) | Crotonobetaine [periplasm] + H+ [periplasm] <-> Crotonobetaine [cytosol] + H+ [cytosol] | several | - | VQ573_RS08865 or proP | -
CYNTt2pp: Cyanate transport via proton symport (periplasm) | Cyanate [periplasm] + H+ [periplasm] -> Cyanate [cytosol] + H+ [cytosol] | several | - | VQ573_RS03915 | -
CYSabc2pp: L-cysteine export via ABC system (cytoplasm to periplasm) | ATP [cytosol] + L-Cysteine [cytosol] + H2O [cytosol] -> ADP [cytosol] + H+ [cytosol] + Phosphate [cytosol] + L-Cysteine [periplasm] | several | 3.6.3.21 | cydC and cydD | -
CYSDabcpp: D-cysteine uptake via ABC system (periplasm) | ATP [cytosol] + H2O [cytosol] + D-Cysteine [periplasm] -> ADP [cytosol] + D-Cysteine [cytosol] + H+ [cytosol] + Phosphate [cytosol] | several | - | - | -
CYStpp: L-cysteine export via facilitated transport | L-Cysteine [cytosol] -> L-Cysteine [periplasm] | several | - | VQ573_RS01715 or VQ573_RS17515 | -
CYTDt2pp: Cytidine transport in via proton symport (periplasm) | Cytidine [periplasm] + H+ [periplasm] <-> Cytidine [cytosol] + H+ [cytosol] | several | - | VQ573_RS07285 or WP_014657348.1 | -
DADNt2pp: Deoxyadenosine transport in via proton symport (periplasm) | Deoxyadenosine [periplasm] + H+ [periplasm] -> Deoxyadenosine [cytosol] + H+ [cytosol] | several | - | VQ573_RS07285 or WP_014657348.1 | -
DALAt2pp: D-alanine transport in via proton symport (periplasm) | D-Alanine [periplasm] + H+ [periplasm] -> D-Alanine [cytosol] + H+ [cytosol] | several | - | thrP or cycA | -
DAPabcpp: M-diaminopimelic acid ABC transport (periplasm) | ATP [cytosol] + H2O [cytosol] + Meso-2,6-Diaminoheptanedioate [periplasm] -> Meso-2,6-Diaminoheptanedioate [cytosol] + ADP [cytosol] + H+ [cytosol] + Phosphate [cytosol] | several | - | - | -
DCYTt2pp: Deoxycytidine transport in via proton symport (periplasm) | Deoxycytidine [periplasm] + H+ [periplasm] -> Deoxycytidine [cytosol] + H+ [cytosol] | several | - | VQ573_RS07285 or WP_014657348.1 | -
DDGLCNt2rpp: 2-dehydro-3-deoxy-D-gluconate transport via proton symport, reversible (periplasm) | 2-Dehydro-3-deoxy-D-gluconate [periplasm] + H+ [periplasm] <-> 2-Dehydro-3-deoxy-D-gluconate [cytosol] + H+ [cytosol] | several | - | - | -
DGSNt2pp: Deoxyguanosine transport in via proton symport (periplasm) | Deoxyguanosine [periplasm] + H+ [periplasm] -> Deoxyguanosine [cytosol] + H+ [cytosol] | several | - | WP_014657348.1 | -
DHAtpp: Dihydroxyacetone transport via facilitated diffusion (periplasm) | Dihydroxyacetone [periplasm] <-> Dihydroxyacetone [cytosol] | several | - | - | -
DINSt2pp: Deoxyinosine transport in via proton symport (periplasm) | Deoxyinosine [periplasm] + H+ [periplasm] -> Deoxyinosine [cytosol] + H+ [cytosol] | several | - | WP_014657348.1 | -
D_LACt2pp: D-lactate transport via proton symport (periplasm) | H+ [periplasm] + D-Lactate [periplasm] <-> H+ [cytosol] + D-Lactate [cytosol] | several | - | - | -
DRIBtpp: Deoxy D ribose transport via proton symport periplasm | H+ [periplasm] + Deoxyribose [periplasm] <-> H+ [cytosol] + Deoxyribose [cytosol] | several | - | - | -
DSERt2pp: D-serine transport in via proton symport (periplasm) | H+ [periplasm] + D-Serine [periplasm] -> H+ [cytosol] + D-Serine [cytosol] | several | - | thrP or cycA | -
DURIt2pp: Deoxyuridine transport in via proton symport (periplasm) | Deoxyuridine [periplasm] + H+ [periplasm] -> Deoxyuridine [cytosol] + H+ [cytosol] | several | - | VQ573_RS07285 or WP_014657348.1 | -
ETHSO3abcpp: Ethanesulfonate transport via ABC system (periplasm) | ATP [cytosol] + H2O [cytosol] + Ethanesulfonate [periplasm] -> ADP [cytosol] + Ethanesulfonate [cytosol] + H+ [cytosol] + Phosphate [cytosol] | several | - | VQ573_RS08610 and ssuC and WP_014656152.1 | -
ETOHtrpp: Ethanol reversible transport via diffusion (periplasm) | Ethanol [periplasm] <-> Ethanol [cytosol] | several | - | none (spontaneous) | -
F6Pt6_2pp: Fructose-6-phosphate transport via phosphate antiport (periplasm) | 2 Phosphate [cytosol] + D-Fructose 6-phosphate [periplasm] -> D-Fructose 6-phosphate [cytosol] + 2 Phosphate [periplasm] | several | - | uhpT | -
FALDtpp: Formaldehyde transport via diffusion (periplasm) | Formaldehyde [periplasm] <-> Formaldehyde [cytosol] | several | - | none (spontaneous) | -
FE2Gabcpp: Iron (II) transport via ABC system (GTP) (periplasm) | GTP [cytosol] + H2O [cytosol] + Fe2+ [periplasm] -> Fe2+ [cytosol] + GDP [cytosol] + H+ [cytosol] + Phosphate [cytosol] | several | - | ychF | -
FE3Gabcpp: Iron (III) transport via ABC system (GTP) (periplasm) | GTP [cytosol] + H2O [cytosol] + Fe3+ [periplasm] -> Fe3+ [cytosol] + GDP [cytosol] + H+ [cytosol] + Phosphate [cytosol] | several | - | ychF | -
FEENTER2tpp: Enterochelin transport2 via ABC system periplasm | ATP [cytosol] + Enterochelin [cytosol] + H2O [cytosol] -> ADP [cytosol] + H+ [cytosol] + Phosphate [cytosol] + Enterochelin [periplasm] | several | - | WP_014657924.1 | -
FOAMtrpp: Formamide transport | Formamide [cytosol] <-> Formamide [periplasm] | several | - | - | -
FRUpts2pp: Fructose transport via PEP:Pyr PTS (f6p generating) (periplasm) | Phosphoenolpyruvate [cytosol] + D-Fructose [periplasm] -> D-Fructose 6-phosphate [cytosol] + Pyruvate [cytosol] | several | - | (VQ573_RS09195 and VQ573_RS09190 and ptsH and WP_014656090.1) or (VQ573_RS09195 and VQ573_RS09190 and ptsH and ptsI and WP_014656090.1) | -
FRUURt2rpp: D-fructuronate transport via proton symport, reversible (periplasm) | D-Fructuronate [periplasm] + H+ [periplasm] <-> D-Fructuronate [cytosol] + H+ [cytosol] | several | - | - | -
FUCtpp: L-fucose transport via proton symport (periplasm) | L-Fucose [periplasm] + H+ [periplasm] <-> L-Fucose [cytosol] + H+ [cytosol] | several | - | - | -
FUMt2_2pp: Fumarate transport via proton symport (2 H) (periplasm) | Fumarate [periplasm] + 2 H+ [periplasm] -> Fumarate [cytosol] + 2 H+ [cytosol] | several | - | VQ573_RS15130 | -
SUCFUMtpp: Succinate:fumarate antiporter (periplasm) | Succinate [cytosol] + Fumarate [periplasm] <-> Fumarate [cytosol] + Succinate [periplasm] | several | - | VQ573_RS07865 or VQ573_RS17565 or dcuC | -
SUCCt2_2pp: Succinate transport via proton symport (2 H) (periplasm) | 2 H+ [periplasm] + Succinate [periplasm] -> 2 H+ [cytosol] + Succinate [cytosol] | several | - | VQ573_RS15130 | -
CITt7pp: Citrate transport via succinate antiport (periplasm) | Succinate [cytosol] + Citrate [periplasm] -> Citrate [cytosol] + Succinate [periplasm] | several | - | VQ573_RS05455 | -
SUCCt2_3pp: Succintate transport via proton symport (3 H) (periplasm) | 3 H+ [periplasm] + Succinate [periplasm] -> 3 H+ [cytosol] + Succinate [cytosol] | several | - | VQ573_RS07865 or VQ573_RS17565 | -
FUMt2_3pp: Fumarate transport via proton symport (3 H) (periplasm) | Fumarate [periplasm] + 3 H+ [periplasm] -> Fumarate [cytosol] + 3 H+ [cytosol] | several | - | VQ573_RS07865 or VQ573_RS17565 or dcuC | -
G3PCabcpp: Sn-glycerol-3-phosphocholine transport via ABC system (periplasm) | ATP [cytosol] + H2O [cytosol] + Sn-Glycero-3-phosphocholine [periplasm] -> ADP [cytosol] + Sn-Glycero-3-phosphocholine [cytosol] + H+ [cytosol] + Phosphate [cytosol] | several | - | - | -
G3PIabcpp: Sn-glycerol-3-phosphoethanolamine transport via ABC system (periplasm) | ATP [cytosol] + H2O [cytosol] + Sn-Glycero-3-phospho-1-inositol [periplasm] -> ADP [cytosol] + Sn-Glycero-3-phospho-1-inositol [cytosol] + H+ [cytosol] + Phosphate [cytosol] | several | - | - | -
G3PSabcpp: Sn-glycerol-3-phosphoserine transport via ABC system (periplasm) | ATP [cytosol] + H2O [cytosol] + Glycerophosphoserine [periplasm] -> ADP [cytosol] + Glycerophosphoserine [cytosol] + H+ [cytosol] + Phosphate [cytosol] | several | - | - | -
G6Pt6_2pp: Glucose-6-phosphate transport via phosphate antiport (periplasm) | 2 Phosphate [cytosol] + D-Glucose 6-phosphate [periplasm] -> D-Glucose 6-phosphate [cytosol] + 2 Phosphate [periplasm] | several | - | uhpT | -
GALCTNLt2pp: L-galactonate transport via proton symport (periplasm) | L-Galactonate [periplasm] + H+ [periplasm] -> L-Galactonate [cytosol] + H+ [cytosol] | several | - | VQ573_RS00795 | -
GALCTNt2pp: D-galactonate transport via proton symport (periplasm) | D-Galactonate [periplasm] + H+ [periplasm] -> D-Galactonate [cytosol] + H+ [cytosol] | several | - | - | -
GALt2pp: D-galactose transport in via proton symport (periplasm) | D-Galactose [periplasm] + H+ [periplasm] -> D-Galactose [cytosol] + H+ [cytosol] | several | - | VQ573_RS05925 | -
GALTptspp: Galactitol transport via PEP:Pyr PTS (periplasm) | Phosphoenolpyruvate [cytosol] + Galactitol [periplasm] -> Galactitol 1-phosphate [cytosol] + Pyruvate [cytosol] | several | - | - | -
GALURt2rpp: D-galacturonate transport via proton symport, reversible (periplasm) | D-Galacturonate [periplasm] + H+ [periplasm] <-> D-Galacturonate [cytosol] + H+ [cytosol] | several | - | VQ573_RS09770 | -
GAM6Pt6_2pp: D-Glucosamine 6-phosphate transport via phosphate antiport (periplasm) | 2 Phosphate [cytosol] + D-Glucosamine 6-phosphate [periplasm] -> D-Glucosamine 6-phosphate [cytosol] + 2 Phosphate [periplasm] | several | - | uhpT | -
GAMptspp: D-glucosamine transport via PEP:Pyr PTS (periplasm) | Phosphoenolpyruvate [cytosol] + D-Glucosamine [periplasm] -> D-Glucosamine 6-phosphate [cytosol] + Pyruvate [cytosol] | several | - | (VQ573_RS09195 and VQ573_RS09190 and ptsH and WP_014656090.1) or (VQ573_RS09195 and VQ573_RS09190 and ptsH and ptsI and WP_014656090.1) | -
GLCNt2rpp: D-gluconate transport via proton symport, reversible (periplasm) | D-Gluconate [periplasm] + H+ [periplasm] <-> D-Gluconate [cytosol] + H+ [cytosol] | several | - | VQ573_RS02675 or gntU | -
GLCptspp: D-glucose transport via PEP:Pyr PTS (periplasm) | Phosphoenolpyruvate [cytosol] + D-Glucose [periplasm] -> D-Glucose 6-phosphate [cytosol] + Pyruvate [cytosol] | several | - | (ptsH and crr) or (VQ573_RS09195 and VQ573_RS09190 and ptsH and WP_014656090.1) or (ptsH and ptsI and crr and VQ573_RS00605) or (VQ573_RS09195 and VQ573_RS09190 and ptsH and ptsI and WP_014656090.1) | -
GLCRt2rpp: D-glucarate transport via proton symport, reversible (periplasm) | D-Glucarate [periplasm] + H+ [periplasm] <-> D-Glucarate [cytosol] + H+ [cytosol] | several | - | - | -
GLCt2pp: D-glucose transport in via proton symport (periplasm) | D-Glucose [periplasm] + H+ [periplasm] -> D-Glucose [cytosol] + H+ [cytosol] | several | - | VQ573_RS05925 | -
GLCURt2rpp: D-glucuronate transport via proton symport, reversible (periplasm) | D-Glucuronate [periplasm] + H+ [periplasm] <-> D-Glucuronate [cytosol] + H+ [cytosol] | several | - | VQ573_RS09770 | -
GLUabcpp: L-glutamate transport via ABC system (periplasm) | ATP [cytosol] + H2O [cytosol] + L-Glutamate [periplasm] -> ADP [cytosol] + L-Glutamate [cytosol] + H+ [cytosol] + Phosphate [cytosol] | several | 3.6.3.21 | VQ573_RS15215 and gltK and VQ573_RS15205 and VQ573_RS15200 | -
GLUABUTt7pp: 4-aminobutyrate/glutamate antiport (periplasm) | 4-Aminobutanoate [cytosol] + L-Glutamate [periplasm] <-> L-Glutamate [cytosol] + 4-Aminobutanoate [periplasm] | several | - | - | -
GLUt2rpp: L-glutamate transport via proton symport, reversible (periplasm) | L-Glutamate [periplasm] + H+ [periplasm] <-> L-Glutamate [cytosol] + H+ [cytosol] | several | - | gltP | -
GLUt4pp: Na+/glutamate symport (periplasm) | L-Glutamate [periplasm] + Sodium [periplasm] -> L-Glutamate [cytosol] + Sodium [cytosol] | several | - | gltS or gltS | -
GLYALDtpp: Glyceraldehyde facilitated diffusion (periplasm) | D-Glyceraldehyde [periplasm] <-> D-Glyceraldehyde [cytosol] | several | - | VQ573_RS19800 | -
GLYBt2pp: Glycine betaine transport via proton symport (periplasm) | Glycine betaine [periplasm] + H+ [periplasm] -> Glycine betaine [cytosol] + H+ [cytosol] | several | - | proP | -
GLYC2Pabcpp: Sn-Glycerol 2-phosphate transport via ABC system (periplasm) | ATP [cytosol] + H2O [cytosol] + Glycerol 2-phosphate [periplasm] -> ADP [cytosol] + Glycerol 2-phosphate [cytosol] + H+ [cytosol] + Phosphate [cytosol] | several | - | - | -
GLYCAt2rpp: D-glycerate transport via proton symport, reversible (periplasm) | (R)-Glycerate [periplasm] + H+ [periplasm] <-> (R)-Glycerate [cytosol] + H+ [cytosol] | several | - | - | -
GLYCLTt4pp: Glycolate transport via sodium symport (periplasm) | Glycolate [periplasm] + Sodium [periplasm] -> Glycolate [cytosol] + Sodium [cytosol] | several | - | actP | -
GLYCtpp: Glycerol transport via channel (periplasm) | Glycerol [cytosol] <-> Glycerol [periplasm] | several | - | VQ573_RS19800 (can also be spontaneous) | -
GLYt2pp: Glycine transport in via proton symport (periplasm) | Glycine [periplasm] + H+ [periplasm] -> Glycine [cytosol] + H+ [cytosol] | several | - | thrP or cycA | -